# De Novo Triacylglycerol Biosynthesis TG(21:0/18:0/18:0) (SMP0026470, PW027345)

Organism: Homo sapiens
Category: Metabolic

## Description
A triglyceride (TG, triacylglycerol, TAG, or triacylglyceride) is an ester derived from glycerol and three fatty acids. Triglycerides are the main constituents of body fat in humans and other animals, as well as vegetable fat. They are also present in the blood to enable the bidirectional transference of adipose fat and blood glucose from the liver, and are a major component of human skin oils. (Wikipedia) De novo biosynthesis of triglycerides is also known as the phosphatidic acid pathway, and it is mainly associated with the liver and adipose tissue. All membrane-localized enzymes are coloured dark green in the image. First, dihydroxyacetone phosphate (or glycerone phosphate) from glycolysis is used by the cytosolic enzyme glycerol-3-phosphate dehydrogenase [NAD(+)] to synthesize sn-glycerol 3-phosphate. Second, the mitochondrial outer membrane enzyme glycerol-3-phosphate acyltransferase esterifies an acyl-group to the sn-1 position of sn-glycerol 3-phosphate to form 1-acyl-sn-glycerol 3-phosphate (lysophosphatidic acid or LPA). The next three steps are localized to the endoplasmic reticulum membrane. The enzyme 1-acyl-sn-glycerol-3-phosphate acyltransferase converts LPA into phosphatidic acid (1,2-diacyl-sn-glycerol 3-phosphate) by esterifying an acyl-group to the sn-2 position of the glycerol backbone. Next, magnesium-dependent phosphatidate phosphatase catalyzes the conversion of phosphatidic acid into diacylglycerol. Last, the enzyme diacylglycerol O-acyltransferase synthesizes triacylglycerol from diacylglycerol and a fatty acyl-CoA.

## Steps
1. NADH + Dihydroxyacetone phosphate + Hydrogen Ion => NAD + Glycerol 3-phosphate; catalyst: Glycerol-3-phosphate dehydrogenase [NAD(+)], cytoplasmic (GPD1)
2. Heneicosanoyl-CoA + Glycerol 3-phosphate => Coenzyme A + LPA(21:0/0:0); catalyst: Glycerol-3-phosphate acyltransferase 1, mitochondrial (GPAM)
3. Stearoyl-CoA + LPA(21:0/0:0) => Coenzyme A + PA(21:0/18:0); catalyst: 1-acyl-sn-glycerol-3-phosphate acyltransferase alpha (AGPAT1)
4. Water + PA(21:0/18:0) => DG(21:0/18:0/0:0) + Phosphate; catalyst: Phosphatidate phosphatase LPIN1 (LPIN1)
5. Stearoyl-CoA + DG(21:0/18:0/0:0) => Coenzyme A + TG(21:0/18:0/18:0); catalyst: Diacylglycerol O-acyltransferase 1 (DGAT1)

## Linked pathways
Glycolysis via Dihydroxyacetone phosphate

## Proteins
Glycerol-3-phosphate acyltransferase 1, mitochondrial (GPAM, Q9HCL2); Glycerol-3-phosphate dehydrogenase [NAD(+)], cytoplasmic (GPD1, P21695); 1-acyl-sn-glycerol-3-phosphate acyltransferase alpha (AGPAT1, Q99943); Diacylglycerol O-acyltransferase 1 (DGAT1, O75907); Phosphatidate phosphatase LPIN1 (LPIN1, Q14693)

## Metabolites
Coenzyme A; DG(21:0/18:0/0:0); Dihydroxyacetone phosphate; Glycerol 3-phosphate; Heneicosanoyl-CoA; Hydrogen Ion; LPA(21:0/0:0); NAD; NADH; PA(21:0/18:0); Phosphate; Stearoyl-CoA; TG(21:0/18:0/18:0); Water

## References
PMID 18238778, PMID 21873652, PMID 16214399, PMID 8944226, PMID 24549054, PMID 7772607, PMID 14702039, PMID 17974005